One subsystem of 380_genome (pavan-kumar-s/community_modelling), a genome-scale metabolic model of an organism or community that the file does not name: 4 reactions and 3 genes.

1. N6-(1,2-dicarboxyethyl)AMP AMP-lyase (fumarate-forming), EC 4.3.2.2
   Adenylosuccinate ⇌ AMP + Fumarate  (cytosol)
   Genes: NODE_7_27972_29393

2. 1-(5'-Phosphoribosyl)-5-amino-4-(N-succinocarboxamide)-imidazole AMP-lyase, EC 4.3.2.2
   SAICAR ⇌ H+ + Fumarate + AICAR  (cytosol)
   Genes: NODE_7_27972_29393

3. NCAIR synthetase and NCAIR mutase
   ATP + H2CO3 + AIR → Phosphate + H+ + ADP + 5'-Phosphoribosyl-4-carboxy-5-aminoimidazole  (cytosol)
   Genes: NODE_9_75977_76693

4. 1-(5-Phosphoribosyl)-5-amino-4-carboxyimidazole:L-aspartate ligase (ADP-forming), EC 6.3.2.6
   ATP + L-Aspartate + 5'-Phosphoribosyl-4-carboxy-5-aminoimidazole → Phosphate + H+ + ADP + SAICAR  (cytosol)
   Genes: NODE_7_25695_26393

Genes: NODE_7_27972_29393, NODE_7_25695_26393, NODE_9_75977_76693

Subsystem: inosine-5'-phosphate biosynthesis I